A KEGG organism pathway
Organism: Jeotgalibaca ciconiae (Prokaryotes > Bacteria > Bacilli > Jeotgalibaca)
Derived from the reference map by orthology, which does not show that the pathway is active here.

[Reaction sequence 1]
1) D-Fructose 6-phosphate => D-Glucosamine 6-phosphate. L-Glutamine + D-Fructose 6-phosphate <=> L-Glutamate + D-Glucosamine 6-phosphate (R00768, EC 2.6.1.16). Catalysed by glutamine---fructose-6-phosphate transaminase (isomerizing): glmS (EJN90_07005).
2) D-Glucosamine 6-phosphate => alpha-D-Glucosamine 1-phosphate. alpha-D-Glucosamine 1-phosphate <=> D-Glucosamine 6-phosphate (R02060, EC 5.4.2.10). Catalysed by phosphoglucosamine mutase: EJN90_06970.
3) alpha-D-Glucosamine 1-phosphate => N-Acetyl-alpha-D-glucosamine 1-phosphate. Acetyl-CoA + alpha-D-Glucosamine 1-phosphate <=> CoA + N-Acetyl-alpha-D-glucosamine 1-phosphate (R05332, EC 2.3.1.157). Catalysed by bifunctional UDP-N-acetylglucosamine pyrophosphorylase / glucosamine-1-phosphate N-acetyltransferase: glmU (EJN90_03700).
4) N-Acetyl-alpha-D-glucosamine 1-phosphate => UDP-N-acetyl-alpha-D-glucosamine. UTP + N-Acetyl-alpha-D-glucosamine 1-phosphate <=> Diphosphate + UDP-N-acetyl-alpha-D-glucosamine (R00416, EC 2.7.7.23). Catalysed by bifunctional UDP-N-acetylglucosamine pyrophosphorylase / glucosamine-1-phosphate N-acetyltransferase: glmU.
5) UDP-N-acetyl-alpha-D-glucosamine => UDP-N-acetyl-3-(1-carboxyvinyl)-D-glucosamine. Phosphoenolpyruvate + UDP-N-acetyl-alpha-D-glucosamine <=> UDP-N-acetyl-3-(1-carboxyvinyl)-D-glucosamine + Orthophosphate (R00660, EC 2.5.1.7). Catalysed by UDP-N-acetylglucosamine 1-carboxyvinyltransferase: murA (EJN90_00415), EJN90_05090.
6) UDP-N-acetyl-3-(1-carboxyvinyl)-D-glucosamine => UDP-N-acetylmuramate. UDP-N-acetylmuramate + NAD+ <=> UDP-N-acetyl-3-(1-carboxyvinyl)-D-glucosamine + NADH + H+ (R03191, EC 1.3.1.98). Catalysed by UDP-N-acetylmuramate dehydrogenase: murB (EJN90_01255). Alternatively: UDP-N-acetylmuramate + NADP+ <=> UDP-N-acetyl-3-(1-carboxyvinyl)-D-glucosamine + NADPH + H+ (R03192, EC 1.3.1.98). Catalysed by UDP-N-acetylmuramate dehydrogenase: murB.

[Reaction sequence 2]
1) D-Glucose 1-phosphate => dTDP-glucose. dTTP + D-Glucose 1-phosphate <=> Diphosphate + dTDP-glucose (R02328, EC 2.7.7.24). Catalysed by glucose-1-phosphate thymidylyltransferase: EJN90_09835, rfbA (EJN90_09885).
2) dTDP-glucose => dTDP-4-oxo-6-deoxy-D-glucose. dTDP-glucose <=> dTDP-4-oxo-6-deoxy-D-glucose + H2O (R06513, EC 4.2.1.46). Catalysed by dTDP-glucose 4,6-dehydratase: rfbB (EJN90_09895).
3) dTDP-4-oxo-6-deoxy-D-glucose <=> dTDP-4-dehydro-beta-L-rhamnose (R06514, EC 5.1.3.13). Catalysed by dTDP-4-dehydrorhamnose 3,5-epimerase: rfbC (EJN90_09890).
4) dTDP-4-dehydro-beta-L-rhamnose => dTDP-L-rhamnose. dTDP-L-rhamnose + NADP+ <=> dTDP-4-dehydro-beta-L-rhamnose + NADPH + H+ (R02777, EC 1.1.1.133). Catalysed by dTDP-4-dehydrorhamnose reductase: rfbD (EJN90_09900).

[Reaction sequence 3]
1) alpha-D-Glucose => alpha-D-Glucose 6-phosphate. ATP + alpha-D-Glucose <=> ADP + alpha-D-Glucose 6-phosphate (R01786, EC 2.7.1.2). Catalysed by glucokinase: EJN90_02680, EJN90_11755.
2) alpha-D-Glucose 6-phosphate => D-Glucose 1-phosphate. D-Glucose 1-phosphate <=> alpha-D-Glucose 6-phosphate (R00959, EC 5.4.2.2). Catalysed by phosphoglucomutase: EJN90_08155.
3) D-Glucose 1-phosphate => UDP-glucose. UTP + D-Glucose 1-phosphate <=> Diphosphate + UDP-glucose (R00289, EC 2.7.7.9). Catalysed by UTP--glucose-1-phosphate uridylyltransferase: galU (EJN90_08135), galU (EJN90_09925).

[Reaction sequence 4]
1) alpha-D-Galactose => alpha-D-Galactose 1-phosphate. ATP + alpha-D-Galactose <=> ADP + alpha-D-Galactose 1-phosphate (R01092, EC 2.7.1.6). Catalysed by galactokinase: EJN90_08935, EJN90_09830.
2) alpha-D-Galactose 1-phosphate => UDP-alpha-D-galactose. UDP-glucose + alpha-D-Galactose 1-phosphate <=> D-Glucose 1-phosphate + UDP-alpha-D-galactose (R00955, EC 2.7.7.12). Catalysed by UDPglucose--hexose-1-phosphate uridylyltransferase: EJN90_07815, galT (EJN90_08930).

[Reaction sequence 5]
1) UDP-glucose => UDP-glucuronate. UDP-glucose + H2O + 2 NAD+ <=> UDP-glucuronate + 2 NADH + 2 H+ (R00286, EC 1.1.1.22). Catalysed by UDPglucose 6-dehydrogenase: EJN90_09930.
2) UDP-glucuronate <=> UDP-D-galacturonate (R01385, EC 5.1.3.6). Catalysed by UDP-glucuronate 4-epimerase: EJN90_09825.

[Reaction sequence 6 (genes listed for only part of it)]
1) UDP-N-acetyl-alpha-D-glucosamine => UDP-N-acetyl-2-amino-2-deoxy-D-glucuronate. UDP-N-acetyl-alpha-D-glucosamine + 2 NAD+ + H2O <=> UDP-N-acetyl-2-amino-2-deoxy-D-glucuronate + 2 NADH + 2 H+ (R00421, EC 1.1.1.136). Catalysed by UDP-N-acetyl-D-glucosamine/UDP-N-acetyl-D-galactosamine dehydrogenase: EJN90_09920.
2) UDP-N-acetyl-2-amino-2-deoxy-D-glucuronate <=> UDP-N-acetyl-D-galactosaminuronic acid. Reaction R08706. No gene is listed for this step.
3) From the substrate of step 1: UDP-N-acetyl-alpha-D-glucosamine <=> UDP-N-acetyl-D-galactosamine. Reaction R00418. No gene is listed for this step.
4) UDP-N-acetyl-D-galactosamine => UDP-N-acetyl-D-galactosaminuronic acid. UDP-N-acetyl-D-galactosamine + 2 NAD+ + H2O <=> UDP-N-acetyl-D-galactosaminuronic acid + 2 NADH + 2 H+ (R06894, EC 1.1.1.-). Catalysed by UDP-N-acetyl-D-glucosamine/UDP-N-acetyl-D-galactosamine dehydrogenase: EJN90_09920.

[Further reactions]
* UDP-N-acetyl-alpha-D-glucosamine => UDP-2-acetamido-4-dehydro-2,6-dideoxyglucose. UDP-N-acetyl-alpha-D-glucosamine <=> UDP-2-acetamido-4-dehydro-2,6-dideoxyglucose + H2O (R10266, EC 4.2.1.135). Catalysed by UDP-N-acetylglucosamine 4,6-dehydratase: EJN90_09820.
* D-Fructose 6-phosphate <=> D-Mannose 6-phosphate. D-Mannose 6-phosphate <=> D-Fructose 6-phosphate (R00772, EC 5.3.1.8). Catalysed by mannose-6-phosphate isomerase: manA (EJN90_06015).
* UDP-glucose <=> UDP-alpha-D-galactose (R00291, EC 5.1.3.2). Catalysed by UDP-glucose 4-epimerase: galE (EJN90_09915).
* D-Glucose 1-phosphate => ADP-glucose. ATP + D-Glucose 1-phosphate <=> Diphosphate + ADP-glucose (R00948, EC 2.7.7.27). Catalysed by glucose-1-phosphate adenylyltransferase: glgD (EJN90_00615), EJN90_00620.
* alpha-D-Glucose 6-phosphate <=> D-Fructose 6-phosphate (R13199, EC 5.3.1.9). Catalysed by glucose-6-phosphate isomerase: EJN90_13405.
* D-Fructose => D-Fructose 6-phosphate. ATP + D-Fructose <=> ADP + D-Fructose 6-phosphate (R00760, EC 2.7.1.4). Catalysed by fructokinase: EJN90_04120, EJN90_04840, EJN90_06020.

This pathway is Biosynthesis of nucleotide sugars - Jeotgalibaca ciconiae.
KEGG pathway jeh01250
Class: Pathway map

[Modules complete in this genome]
* UDP-Glc biosynthesis, Glc => UDP-Glc (M00549)
* UDP-Gal biosynthesis, Gal => UDP-Gal (M00554)
* dTDP-L-Rha biosynthesis, Glc-1P => dTDP-L-Rha (M00793)
* UDP-GlcNAc biosynthesis, prokaryotes, Fru-6P => UDP-GlcNAc (M00909)
* UDP-MurNAc biosynthesis, Fru-6P => UDP-MurNAc (M00995)
* UDP-GlcA/GalA biosynthesis, UDP-Glc => UDP-GlcA => UDP-GalA (M00999)
